halo_metacyc_kegg (Halo-GEM): L-lysine degradation II (L-pipecolate pathway)
Organism: an organism that the file does not name
4 reactions and 7 genes.

- 2-oxoglutarate + L-2-aminoadipate ⇌ 2-oxoadipate + L-glutamate in the system. alpha-aminoadipate aminotransferase;2-aminoadipatee:2-oxoglutarate aminotransferase;2-aminoadipate-2-oxoglutarate aminotransferase;L-2-aminoadipate aminotransferase (EC 2.6.1.39), encoded by TD01GL000862 or TD01GL003354 or TD01GL003358 or TD01GL003488.
- 2-oxoadipate + CoA + NAD+ → CO2 + glutaryl-CoA + NADH in the system. 2-oxoadipate dehydrogenase, encoded by TD01GL001058.
- 1-piperideine-2-carboxylate + NADH-P-OR-NOP + 2 H+ → L-pipecolate + NAD(P)+ in the system. Delta1-piperideine-2-carboxylate reductase;ketimine reductase (EC 1.5.1.1), encoded by TD01GL000677.
- L-pipecolate + oxygen → 1-piperideine 6-carboxylate + hydrogen peroxide + H+ in the system. L-pipecolate oxidase (EC 1.5.3.7), encoded by TD01GL003505.